One subsystem of iEC1364_W_p_coumarate (ivanmm25/FLYCOP_tools), a genome-scale metabolic model of an organism or community that the file does not name: 281 reactions and 9 genes (part 1 of 2).
The model file names no subsystems; reactions are grouped by the subsystem or pathway that their identifiers have in BiGG, VMH, KEGG or MetaCyc, so a group may be only a fragment of its pathway.

1. (R)-Propane-1,2-diol transport via diffusion (extracellular to periplasm)
   (R)-Propane-1,2-diol [extracellular space] <-> (R)-Propane-1,2-diol [periplasm]
   Genes: ECW_m0355 or ECW_m1039 or ECW_m1509 or ECW_m2416

2. (S)-Propane-1,2-diol transport via diffusion (extracellular to periplasm)
   (S)-Propane-1,2-diol [extracellular space] <-> (S)-Propane-1,2-diol [periplasm]
   Genes: ECW_m0355 or ECW_m1039 or ECW_m1509 or ECW_m2416

3. 23cAMP transport via diffusion (extracellular to periplasm)
   2',3'-Cyclic AMP [extracellular space] <-> 2',3'-Cyclic AMP [periplasm]
   Genes: ECW_m0355 or ECW_m1039 or ECW_m1509 or ECW_m2416

4. 23cCMP transport via diffusion (extracellular to periplasm)
   2',3'-Cyclic CMP [extracellular space] <-> 2',3'-Cyclic CMP [periplasm]
   Genes: ECW_m0355 or ECW_m1039 or ECW_m1509 or ECW_m2416

5. 23cGMP transport via diffusion (extracellular to periplasm)
   2',3'-Cyclic GMP [extracellular space] <-> 2',3'-Cyclic GMP [periplasm]
   Genes: ECW_m0355 or ECW_m1039 or ECW_m1509 or ECW_m2416

6. 23cUMP transport via diffusion (extracellular to periplasm)
   2',3'-Cyclic UMP [extracellular space] <-> 2',3'-Cyclic UMP [periplasm]
   Genes: ECW_m0355 or ECW_m1039 or ECW_m1509 or ECW_m2416

7. 2,3-diaminopropionate transport via diffusion
   2,3-diaminopropionate [extracellular space] <-> 2,3-diaminopropionate [periplasm]
   Genes: ECW_m0355 or ECW_m1039 or ECW_m1509 or ECW_m2416

8. Meso-2,6-Diaminoheptanedioate transport via diffusion (extracellular to periplasm)
   Meso-2,6-Diaminoheptanedioate [extracellular space] <-> Meso-2,6-Diaminoheptanedioate [periplasm]
   Genes: ECW_m0355 or ECW_m1039 or ECW_m1509 or ECW_m2416

9. LalaDgluMdap (tripeptide) transport via diffusion (extracellular to periplasm)
   L-alanine-D-glutamate-meso-2,6-diaminoheptanedioate [extracellular space] <-> L-alanine-D-glutamate-meso-2,6-diaminoheptanedioate [periplasm]
   Genes: ECW_m0355 or ECW_m1039 or ECW_m1509 or ECW_m2416

10. 3UMP transport via diffusion (extracellular to periplasm)
   3 UMP [extracellular space] <-> 3 UMP [periplasm]
   Genes: ECW_m0355 or ECW_m1039 or ECW_m1509 or ECW_m2416

11. 4-hydroxyphenylacetaldehyde transport via diffusion (extracellular to periplasm)
   4-Hydroxyphenylacetaldehyde [extracellular space] <-> 4-Hydroxyphenylacetaldehyde [periplasm]
   Genes: ECW_m0355 or ECW_m1039 or ECW_m1509 or ECW_m2416

12. N-acetyl-D-glucosamine 1-phosphate transport via diffusion (extracellular to periplasm)
   N-Acetyl-D-glucosamine 1-phosphate [extracellular space] <-> N-Acetyl-D-glucosamine 1-phosphate [periplasm]
   Genes: ECW_m0355 or ECW_m1039 or ECW_m1509 or ECW_m2416

13. LalaDgluMdapDala (pentapeptide) transport via diffusion (extracellular to periplasm)
   L-alanine-D-glutamate-meso-2,6-diaminoheptanedioate-D-alanine [extracellular space] <-> L-alanine-D-glutamate-meso-2,6-diaminoheptanedioate-D-alanine [periplasm]
   Genes: ECW_m0355 or ECW_m1039 or ECW_m1509 or ECW_m2416

14. N-Acetyl-D-glucosamine transport via diffusion (extracellular to periplasm)
   N-Acetyl-D-glucosamine [extracellular space] <-> N-Acetyl-D-glucosamine [periplasm]
   Genes: ECW_m0355 or ECW_m1039 or ECW_m1509 or ECW_m2416

15. 5-Dehydro-D-gluconate transport via diffusion (extracellular to periplasm)
   5-Dehydro-D-gluconate [extracellular space] <-> 5-Dehydro-D-gluconate [periplasm]
   Genes: ECW_m0355 or ECW_m1039 or ECW_m2416 or ECW_m1509

16. 5-Methylthio-D-ribose transport via proton diffusion (extracellular to periplasm)
   5-Methylthio-D-ribose [extracellular space] <-> 5-Methylthio-D-ribose [periplasm]
   Genes: ECW_m1509 or ECW_m1039 or ECW_m2416 or ECW_m0355

17. N-acetyl-D-mannosamine transport via diffusion (extracellular to periplasm)
   N-Acetyl-D-mannosamine [extracellular space] <-> N-Acetyl-D-mannosamine [periplasm]
   Genes: ECW_m0355 or ECW_m1039 or ECW_m1509 or ECW_m2416

18. N-acetylmuramate transport via diffusion (extracellular to periplasm)
   N-Acetylmuramate [extracellular space] -> N-Acetylmuramate [periplasm]
   Genes: ECW_m0355 or ECW_m1039 or ECW_m1509 or ECW_m2416

19. 4-aminobutyrate transport via diffusion (extracellular to periplasm)
   4-Aminobutanoate [extracellular space] <-> 4-Aminobutanoate [periplasm]
   Genes: ECW_m0355 or ECW_m1039 or ECW_m1509 or ECW_m2416

20. Dihydroxyphenylacetaldehyde transport via diffusion (extracellular to periplasm)
   3,4-Dihydroxyphenylacetaldehyde [extracellular space] <-> 3,4-Dihydroxyphenylacetaldehyde [periplasm]
   Genes: ECW_m0355 or ECW_m1039 or ECW_m1509 or ECW_m2416

21. 3AMP transport via diffusion (extracellular to periplasm)
   3 AMP [extracellular space] <-> 3 AMP [periplasm]
   Genes: ECW_m0355 or ECW_m1039 or ECW_m1509 or ECW_m2416

22. Acetoacetate transport via diffusion (extracellular to periplasm)
   Acetoacetate [extracellular space] <-> Acetoacetate [periplasm]
   Genes: ECW_m0355 or ECW_m1039 or ECW_m1509 or ECW_m2416

23. 3CMP transport via diffusion (extracellular to periplasm)
   3 CMP [extracellular space] <-> 3 CMP [periplasm]
   Genes: ECW_m0355 or ECW_m1039 or ECW_m1509 or ECW_m2416

24. Acetaldehyde transport via diffusion (extracellular to periplasm)
   Acetaldehyde [extracellular space] <-> Acetaldehyde [periplasm]
   Genes: ECW_m0355 or ECW_m1039 or ECW_m1509 or ECW_m2416

25. O-Acetyl-L-serine transport via diffusion (extracellular to periplasm)
   O-Acetyl-L-serine [extracellular space] <-> O-Acetyl-L-serine [periplasm]
   Genes: ECW_m1509 or ECW_m2416 or ECW_m0355 or ECW_m1039

26. 3GMP transport via diffusion (extracellular to periplasm)
   Guanosine 3 phosphate [extracellular space] <-> Guanosine 3 phosphate [periplasm]
   Genes: ECW_m1039 or ECW_m1509 or ECW_m2416 or ECW_m0355

27. N-acetyl-D-galactosamine 1-phosphate transport via diffusion (extracellular to periplasm)
   N-Acetyl-D-galactosamine 1-phosphate [extracellular space] <-> N-Acetyl-D-galactosamine 1-phosphate [periplasm]
   Genes: ECW_m0355 or ECW_m1039 or ECW_m1509 or ECW_m2416

28. N-acetyl-D-galactosamine transport via diffusion (extracellular to periplasm)
   N-Acetyl-D-galactosamine [extracellular space] <-> N-Acetyl-D-galactosamine [periplasm]
   Genes: ECW_m0355 or ECW_m1039 or ECW_m1509 or ECW_m2416

29. Acetate transport via diffusion (extracellular to periplasm)
   Acetate [extracellular space] <-> Acetate [periplasm]
   Genes: ECW_m0355 or ECW_m1039 or ECW_m1509 or ECW_m2416

30. Adenine transport via diffusion (extracellular to periplasm)
   Adenine [extracellular space] <-> Adenine [periplasm]
   Genes: ECW_m0355 or ECW_m1039 or ECW_m1509 or ECW_m2416

31. Agmatine transport via diffusion (extracellular to periplasm)
   Agmatine [extracellular space] <-> Agmatine [periplasm]
   Genes: ECW_m0355 or ECW_m1039 or ECW_m1509 or ECW_m2416

32. Allantoin transport via diffusion (extracellular to periplasm)
   Allantoin [extracellular space] <-> Allantoin [periplasm]
   Genes: ECW_m0355 or ECW_m1039 or ECW_m1509 or ECW_m2416

33. Allose transport via diffusion (extracellular to periplasm)
   D-Allose [extracellular space] <-> D-Allose [periplasm]
   Genes: ECW_m0355 or ECW_m1039 or ECW_m1509 or ECW_m2416

34. Alpha-ketoglutarate transport via diffusion (extracellular to periplasm)
   2-Oxoglutarate [extracellular space] <-> 2-Oxoglutarate [periplasm]
   Genes: ECW_m0355 or ECW_m1039 or ECW_m1509 or ECW_m2416

35. AMP transport via diffusion (extracellular to periplasm)
   AMP [extracellular space] <-> AMP [periplasm]
   Genes: ECW_m2416 or ECW_m1039 or ECW_m1509 or ECW_m0355

36. 3-hydroxypropionate transport via diffusion (extracellular to periplasm)
   3-Hydroxypropanoate [extracellular space] <-> 3-Hydroxypropanoate [periplasm]
   Genes: ECW_m1509 or ECW_m1039 or ECW_m2416 or ECW_m0355

37. GlcNAc-anhMurNAc transport via diffusion (extracellular to periplasm)
   N-Acetyl-D-glucosamine(anhydrous)N-Acetylmuramic acid [extracellular space] <-> N-Acetyl-D-glucosamine(anhydrous)N-Acetylmuramic acid [periplasm]
   Genes: ECW_m0355 or ECW_m1039 or ECW_m1509 or ECW_m2416

38. D-alanyl-D-alanine (DalaDala) transport via diffusion (extracellular to periplasm)
   D-Alanyl-D-alanine [extracellular space] <-> D-Alanyl-D-alanine [periplasm]
   Genes: ECW_m0355 or ECW_m1039 or ECW_m1509 or ECW_m2416

39. L-alanine transport via diffusion (extracellular to periplasm)
   L-Alanine [extracellular space] <-> L-Alanine [periplasm]
   Genes: ECW_m0355 or ECW_m1039 or ECW_m1509 or ECW_m2416

40. L-arginine transport via diffusion (extracellular to periplasm)
   L-Arginine [extracellular space] <-> L-Arginine [periplasm]
   Genes: ECW_m0355 or ECW_m1039 or ECW_m1509 or ECW_m2416

41. Arbutin transport via diffusion (extracellular to periplasm)
   Arbutin [extracellular space] -> Arbutin [periplasm]
   Genes: ECW_m2416 or ECW_m1509 or ECW_m0355 or ECW_m1039

42. L-arabinose transport via diffusion (extracellular to periplasm)
   L-Arabinose [extracellular space] <-> L-Arabinose [periplasm]
   Genes: ECW_m0355 or ECW_m1039 or ECW_m1509 or ECW_m2416

43. L-ascorbate transport via diffusion (extracellular to periplasm)
   L-Ascorbate [extracellular space] <-> L-Ascorbate [periplasm]
   Genes: ECW_m0355 or ECW_m1039 or ECW_m1509 or ECW_m2416

44. L-asparagine transport via diffusion (extracellular to periplasm)
   L-Asparagine [extracellular space] <-> L-Asparagine [periplasm]
   Genes: ECW_m0355 or ECW_m1039 or ECW_m1509 or ECW_m2416

45. Arsenite transport via diffusion (extracellular to periplasm)
   Arsenite [extracellular space] <-> Arsenite [periplasm]
   Genes: ECW_m0355 or ECW_m1039 or ECW_m1509 or ECW_m2416

46. CMP transport via diffusion (extracellular to periplasm)
   CMP [extracellular space] <-> CMP [periplasm]
   Genes: ECW_m0355 or ECW_m1039 or ECW_m1509 or ECW_m2416

47. L-aspartate transport via diffusion (extracellular to periplasm)
   L-Aspartate [extracellular space] <-> L-Aspartate [periplasm]
   Genes: ECW_m0355 or ECW_m1039 or ECW_m1509 or ECW_m2416

48. Calcium (Ca+2) transport via diffusion (extracellular to periplasm), EC 3.6.3.8
   Calcium [extracellular space] <-> Calcium [periplasm]
   Genes: ECW_m0355 or ECW_m1039 or ECW_m1509 or ECW_m2416

49. Chloramphenicol transport via diffusion (extracellular to periplasm)
   Chloramphenicol [extracellular space] <-> Chloramphenicol [periplasm]
   Genes: ECW_m1509 or ECW_m2416 or ECW_m1039 or ECW_m0355

50. Beta-alanine transport via diffusion (extracellular to periplasm)
   Beta-Alanine [extracellular space] <-> Beta-Alanine [periplasm]
   Genes: ECW_m0355 or ECW_m1039 or ECW_m1509 or ECW_m2416

51. CO2 transport via diffusion (extracellular to periplasm)
   CO2 [extracellular space] <-> CO2 [periplasm]
   Genes: ECW_m0355 or ECW_m1039 or ECW_m1509 or ECW_m2416

52. Cadmium (Cd+2) transport via diffusion (extracellular to periplasm)
   Cadmium [extracellular space] <-> Cadmium [periplasm]
   Genes: ECW_m0355 or ECW_m1039 or ECW_m1509 or ECW_m2416

53. Biotin transport via diffusion (extracellular to periplasm)
   Biotin [extracellular space] <-> Biotin [periplasm]
   Genes: ECW_m2416 or ECW_m1509 or ECW_m0355 or ECW_m1039

54. Butanesulfonate transport via diffusion (extracellular to periplasm)
   Butanesulfonate [extracellular space] <-> Butanesulfonate [periplasm]
   Genes: ECW_m0355 or ECW_m1039 or ECW_m1509 or ECW_m2416

55. Butyrate transport via diffusion (extracellular to periplasm)
   Butyrate (n-C4:0) [extracellular space] <-> Butyrate (n-C4:0) [periplasm]
   Genes: ECW_m0355 or ECW_m1039 or ECW_m1509 or ECW_m2416

56. Cobalt (Co+2) transport via diffusion (extracellular to periplasm)
   Co2+ [extracellular space] <-> Co2+ [periplasm]
   Genes: ECW_m0355 or ECW_m1039 or ECW_m1509 or ECW_m2416

57. L-Cysteinylglycine transport via diffusion (extracellular to periplasm)
   Cys Gly [extracellular space] <-> Cys Gly [periplasm]
   Genes: ECW_m0355 or ECW_m1039 or ECW_m1509 or ECW_m2416

58. Choline transport via diffusion (extracellular to periplasm)
   Choline [extracellular space] <-> Choline [periplasm]
   Genes: ECW_m0355 or ECW_m1039 or ECW_m1509 or ECW_m2416

59. D-cysteine transport via diffusion (extracellular to periplasm)
   D-Cysteine [extracellular space] <-> D-Cysteine [periplasm]
   Genes: ECW_m0355 or ECW_m1039 or ECW_m1509 or ECW_m2416

60. L-cysteine transport via diffusion (extracellular to periplasm)
   L-Cysteine [extracellular space] <-> L-Cysteine [periplasm]
   Genes: ECW_m0355 or ECW_m1039 or ECW_m1509 or ECW_m2416

61. Chitobiose transport via diffusion (extracellular to periplasm)
   N,N'-diacetylchitobiose [extracellular space] <-> N,N'-diacetylchitobiose [periplasm]
   Genes: ECW_m2416 or ECW_m1039 or ECW_m1509 or ECW_m0355

62. Citrate transport via diffusion (extracellular to periplasm)
   Citrate [extracellular space] <-> Citrate [periplasm]
   Genes: ECW_m0355 or ECW_m1039 or ECW_m1509 or ECW_m2416

63. Cytidine transport via diffusion (extracellular to periplasm)
   Cytidine [extracellular space] <-> Cytidine [periplasm]
   Genes: ECW_m0355 or ECW_m1039 or ECW_m1509 or ECW_m2416

64. D-lactate transport via diffusion (extracellular to periplasm)
   D-Lactate [extracellular space] <-> D-Lactate [periplasm]
   Genes: ECW_m0355 or ECW_m1039 or ECW_m1509 or ECW_m2416

65. Chloride (Cl-1) transport via diffusion (extracellular to periplasm)
   Chloride [extracellular space] <-> Chloride [periplasm]
   Genes: ECW_m0355 or ECW_m1039 or ECW_m1509 or ECW_m2416

66. Deoxyguanosine transport via diffusion (extracellular to periplasm)
   Deoxyguanosine [extracellular space] <-> Deoxyguanosine [periplasm]
   Genes: ECW_m0355 or ECW_m1039 or ECW_m1509 or ECW_m2416

67. D-Alanine transport via diffusion (extracellular to periplasm)
   D-Alanine [extracellular space] <-> D-Alanine [periplasm]
   Genes: ECW_m0355 or ECW_m1039 or ECW_m1509 or ECW_m2416

68. DAMP transport via diffusion (extracellular to periplasm)
   DAMP [extracellular space] <-> DAMP [periplasm]
   Genes: ECW_m0355 or ECW_m1039 or ECW_m1509 or ECW_m2416

69. Dihydroxyacetone transport via diffusion (extracellular to periplasm)
   Dihydroxyacetone [extracellular space] <-> Dihydroxyacetone [periplasm]
   Genes: ECW_m0355 or ECW_m1039 or ECW_m1509 or ECW_m2416

70. 1,5-Diaminopentane transport via diffusion (extracellular to periplasm)
   1,5-Diaminopentane [extracellular space] <-> 1,5-Diaminopentane [periplasm]
   Genes: ECW_m0355 or ECW_m1039 or ECW_m1509 or ECW_m2416

71. Decanoate transport via diffusion (extracellular to periplasm)
   Decanoate (n-C10:0) [extracellular space] <-> Decanoate (n-C10:0) [periplasm]
   Genes: ECW_m0355 or ECW_m1039 or ECW_m1509 or ECW_m2416

72. DCMP transport via diffusion (extracellular to periplasm)
   DCMP [extracellular space] <-> DCMP [periplasm]
   Genes: ECW_m0355 or ECW_m1039 or ECW_m1509 or ECW_m2416

73. 2-dehydro-3-deoxy-D-gluconate transport via diffusion (extracellular to periplasm)
   2-Dehydro-3-deoxy-D-gluconate [extracellular space] <-> 2-Dehydro-3-deoxy-D-gluconate [periplasm]
   Genes: ECW_m1039 or ECW_m1509 or ECW_m2416 or ECW_m0355

74. DIMP transport via diffusion (extracellular to periplasm)
   DIMP C10H12N4O7P [extracellular space] <-> DIMP C10H12N4O7P [periplasm]
   Genes: ECW_m0355 or ECW_m1039 or ECW_m1509 or ECW_m2416

75. Deoxyinosine transport via diffusion (extracellular to periplasm)
   Deoxyinosine [extracellular space] <-> Deoxyinosine [periplasm]
   Genes: ECW_m0355 or ECW_m1039 or ECW_m1509 or ECW_m2416

76. DGMP transport via diffusion (extracellular to periplasm)
   DGMP [extracellular space] <-> DGMP [periplasm]
   Genes: ECW_m0355 or ECW_m1039 or ECW_m1509 or ECW_m2416

77. D-serine transport via diffusion (extracellular to periplasm)
   D-Serine [extracellular space] <-> D-Serine [periplasm]
   Genes: ECW_m0355 or ECW_m1039 or ECW_m1509 or ECW_m2416

78. DTMP transport via diffusion (extracellular to periplasm)
   DTMP [extracellular space] <-> DTMP [periplasm]
   Genes: ECW_m0355 or ECW_m1039 or ECW_m1509 or ECW_m2416

79. DUMP transport via diffusion (extracellular to periplasm)
   DUMP [extracellular space] <-> DUMP [periplasm]
   Genes: ECW_m0355 or ECW_m1039 or ECW_m1509 or ECW_m2416

80. Dimethyl sulfoxide transport via diffusion (extracellular to periplasm)
   Dimethyl sulfoxide [extracellular space] <-> Dimethyl sulfoxide [periplasm]
   Genes: ECW_m0355 or ECW_m1039 or ECW_m1509 or ECW_m2416

81. Dimethyl sulfide transport via diffusion (extracellular to periplasm)
   Dimethyl sulfide [extracellular space] <-> Dimethyl sulfide [periplasm]
   Genes: ECW_m0355 or ECW_m1039 or ECW_m1509 or ECW_m2416

82. Dopamine transport via diffusion (extracellular to periplasm)
   Dopamine [extracellular space] <-> Dopamine [periplasm]
   Genes: ECW_m0355 or ECW_m1039 or ECW_m1509 or ECW_m2416

83. Doxorubicin transport via diffusion (extracellular to periplasm)
   Doxorubicin [extracellular space] <-> Doxorubicin [periplasm]
   Genes: ECW_m1509 or ECW_m2416 or ECW_m1039 or ECW_m0355

84. D-carnitine transport via diffusion (extracellular to periplasm)
   D-Carnitine [extracellular space] <-> D-Carnitine [periplasm]
   Genes: ECW_m1509 or ECW_m2416 or ECW_m1039 or ECW_m0355

85. Ethanol transport via diffusion (extracellular to periplasm)
   Ethanol [extracellular space] <-> Ethanol [periplasm]
   Genes: ECW_m0355 or ECW_m1039 or ECW_m1509 or ECW_m2416

86. Fructose 6-phosphate transport via diffusion (extracellular to periplasm)
   D-Fructose 6-phosphate [extracellular space] <-> D-Fructose 6-phosphate [periplasm]
   Genes: ECW_m0355 or ECW_m1039 or ECW_m1509 or ECW_m2416

87. L-carnitine transport via diffusion (extracellular to periplasm)
   L-Carnitine [extracellular space] <-> L-Carnitine [periplasm]
   Genes: ECW_m0355 or ECW_m1039 or ECW_m1509 or ECW_m2416

88. Cytosine transport via diffusion (extracellular to periplasm)
   Cytosine [extracellular space] <-> Cytosine [periplasm]
   Genes: ECW_m0355 or ECW_m1039 or ECW_m1509 or ECW_m2416

89. Ethanolamine transport via diffusion (extracellular)
   Ethanolamine [extracellular space] <-> Ethanolamine [periplasm]
   Genes: ECW_m0355 or ECW_m1039 or ECW_m1509 or ECW_m2416

90. Formaldehyde transport via diffusion (extracellular to periplasm)
   Formaldehyde [extracellular space] <-> Formaldehyde [periplasm]
   Genes: ECW_m0355 or ECW_m1039 or ECW_m1509 or ECW_m2416

91. Ethanesulfonate transport via diffusion (extracellular to periplasm)
   Ethanesulfonate [extracellular space] <-> Ethanesulfonate [periplasm]
   Genes: ECW_m0355 or ECW_m1039 or ECW_m1509 or ECW_m2416

92. Iron (III) transport via diffusion (extracellular to periplasm)
   Iron (Fe3+) [extracellular space] <-> Iron (Fe3+) [periplasm]
   Genes: ECW_m0355 or ECW_m1039 or ECW_m1509 or ECW_m2416

93. Iron (II) transport via diffusion (extracellular to periplasm)
   Fe2+ [extracellular space] <-> Fe2+ [periplasm]
   Genes: ECW_m0355 or ECW_m1039 or ECW_m1509 or ECW_m2416

94. Copper (Cu+2) transport via diffusion (extracellular to periplasm)
   Copper [extracellular space] <-> Copper [periplasm]
   Genes: ECW_m2416 or ECW_m0355 or ECW_m1039 or ECW_m1509

95. Fumarate transport via diffusion (extracellular to periplasm)
   Fumarate [extracellular space] <-> Fumarate [periplasm]
   Genes: ECW_m0355 or ECW_m1039 or ECW_m1509 or ECW_m2416

96. Fusidic acid transport via diffusion (extracellular to periplasm)
   Fusidic acid [extracellular space] <-> Fusidic acid [periplasm]
   Genes: ECW_m1509 or ECW_m2416 or ECW_m1039 or ECW_m0355

97. D-glucose 1-phosphate transport via diffusion
   D-Glucose 1-phosphate [extracellular space] <-> D-Glucose 1-phosphate [periplasm]
   Genes: ECW_m0355 or ECW_m1039 or ECW_m1509 or ECW_m2416

98. Copper (Cu+1) transport via diffusion (extracellular to periplasm)
   Cu+ [extracellular space] <-> Cu+ [periplasm]
   Genes: ECW_m0355 or ECW_m1039 or ECW_m1509 or ECW_m2416

99. Formate transport via diffusion (extracellular to periplasm)
   Formate [extracellular space] <-> Formate [periplasm]
   Genes: ECW_m0355 or ECW_m1039 or ECW_m1509 or ECW_m2416

100. Glycero-3-phosphocholine transport via diffusion (extracellular to periplasm)
   Sn-Glycero-3-phosphocholine [extracellular space] <-> Sn-Glycero-3-phosphocholine [periplasm]
   Genes: ECW_m0355 or ECW_m1039 or ECW_m1509 or ECW_m2416

101. Cyanide transport via diffusion (extracellular to periplasm)
   Hydrogen cyanide [extracellular space] <-> Hydrogen cyanide [periplasm]
   Genes: ECW_m0355 or ECW_m1039 or ECW_m1509 or ECW_m2416

102. Glycero-3-phosphoethanolamine transport via diffusion (extracellular to periplasm)
   Sn-Glycero-3-phosphoethanolamine [extracellular space] <-> Sn-Glycero-3-phosphoethanolamine [periplasm]
   Genes: ECW_m1039 or ECW_m1509 or ECW_m2416 or ECW_m0355

103. Glycerophoglycerol transport via diffusion (extracellular to periplasm)
   Glycerophosphoglycerol [extracellular space] <-> Glycerophosphoglycerol [periplasm]
   Genes: ECW_m0355 or ECW_m1039 or ECW_m1509 or ECW_m2416

104. Fructoselysine transporter via diffusion (extracellular)
   Fructoselysine [extracellular space] <-> Fructoselysine [periplasm]
   Genes: ECW_m0355 or ECW_m1039 or ECW_m1509 or ECW_m2416

105. D-fructuronate transport via diffusion (extracellular)
   D-Fructuronate [extracellular space] <-> D-Fructuronate [periplasm]
   Genes: ECW_m0355 or ECW_m1039 or ECW_m1509 or ECW_m2416

106. Glycero-3-phospho-1-inositol transport via diffusion (extracellular to periplasm)
   Sn-Glycero-3-phospho-1-inositol [extracellular space] <-> Sn-Glycero-3-phospho-1-inositol [periplasm]
   Genes: ECW_m0355 or ECW_m1039 or ECW_m1509 or ECW_m2416

107. Glycerophosphserine transport via diffusion (extracellular to periplasm)
   Glycerophosphoserine [extracellular space] <-> Glycerophosphoserine [periplasm]
   Genes: ECW_m0355 or ECW_m1039 or ECW_m1509 or ECW_m2416

108. D-fructose transport via diffusion (extracellular to periplasm)
   D-Fructose [extracellular space] <-> D-Fructose [periplasm]
   Genes: ECW_m0355 or ECW_m1039 or ECW_m1509 or ECW_m2416

109. Cyanate transport via diffusion (extracellular to periplasm)
   Cyanate [extracellular space] <-> Cyanate [periplasm]
   Genes: ECW_m0355 or ECW_m1039 or ECW_m1509 or ECW_m2416

110. L-fucose transport via diffusion (extracellular to periplasm)
   L-Fucose [extracellular space] <-> L-Fucose [periplasm]
   Genes: ECW_m0355 or ECW_m1039 or ECW_m1509 or ECW_m2416

111. Galactitol transport via diffusion (extracellular to periplasm)
   Galactitol [extracellular space] <-> Galactitol [periplasm]
   Genes: ECW_m0355 or ECW_m1039 or ECW_m1509 or ECW_m2416

112. Glucose 6-phosphate transport via diffusion (extracellular to periplasm)
   D-Glucose 6-phosphate [extracellular space] <-> D-Glucose 6-phosphate [periplasm]
   Genes: ECW_m0355 or ECW_m1039 or ECW_m1509 or ECW_m2416

113. D-galacturonate transport via diffusion (extracellular to periplasm)
   D-Galacturonate [extracellular space] <-> D-Galacturonate [periplasm]
   Genes: ECW_m0355 or ECW_m1039 or ECW_m1509 or ECW_m2416

114. D-galactose transport via diffusion (extracellular to periplasm)
   D-Galactose [extracellular space] <-> D-Galactose [periplasm]
   Genes: ECW_m0355 or ECW_m1039 or ECW_m1509 or ECW_m2416

115. D-glucosamine 6-phosphate transport via diffusion (extracellular to periplasm)
   D-Glucosamine 6-phosphate [extracellular space] <-> D-Glucosamine 6-phosphate [periplasm]
   Genes: ECW_m0355 or ECW_m1039 or ECW_m1509 or ECW_m2416

116. D-glucosamine transport via diffusion (extracellular to periplasm)
   D-Glucosamine [extracellular space] <-> D-Glucosamine [periplasm]
   Genes: ECW_m0355 or ECW_m1039 or ECW_m1509 or ECW_m2416

117. D-galactose 1-phosphate transport via diffusion (extracellular to periplasm)
   Alpha-D-Galactose 1-phosphate [extracellular space] <-> Alpha-D-Galactose 1-phosphate [periplasm]
   Genes: ECW_m0355 or ECW_m1039 or ECW_m1509 or ECW_m2416

118. Beta D-galactose transport via diffusion (extracellular to periplasm)
   Beta D-Galactose [extracellular space] <-> Beta D-Galactose [periplasm]
   Genes: ECW_m0355 or ECW_m1039 or ECW_m1509 or ECW_m2416

119. L-galactonate transport via diffusion (extracellular to periplasm)
   L-Galactonate [extracellular space] <-> L-Galactonate [periplasm]
   Genes: ECW_m2416 or ECW_m1509 or ECW_m1039 or ECW_m0355

120. D-galactonate transport via diffusion (extracellular to periplasm)
   D-Galactonate [extracellular space] <-> D-Galactonate [periplasm]
   Genes: ECW_m0355 or ECW_m1039 or ECW_m1509 or ECW_m2416

121. D-galactarte transport via diffusion (extracellular to periplasm)
   D-Galactarate [extracellular space] <-> D-Galactarate [periplasm]
   Genes: ECW_m0355 or ECW_m1039 or ECW_m1509 or ECW_m2416

122. Gamma-butyrobetaine transport via diffusion (extracellular to periplasm)
   Gamma-butyrobetaine [extracellular space] <-> Gamma-butyrobetaine [periplasm]
   Genes: ECW_m0355 or ECW_m1039 or ECW_m1509 or ECW_m2416

123. GDP transport via diffusion (extracellular to periplasm)
   GDP [extracellular space] <-> GDP [periplasm]
   Genes: ECW_m1509 or ECW_m2416 or ECW_m1039 or ECW_m0355

124. Guanosine transport via diffusion (extracellular to periplasm)
   Guanosine [extracellular space] <-> Guanosine [periplasm]
   Genes: ECW_m0355 or ECW_m1039 or ECW_m1509 or ECW_m2416

125. Glutathione (ox) transport via diffusion (extracellular to periplasm)
   Oxidized glutathione [extracellular space] <-> Oxidized glutathione [periplasm]
   Genes: ECW_m0355 or ECW_m1039 or ECW_m1509 or ECW_m2416

126. D-gluconate transport via diffusion (extracellular to periplasm)
   D-Gluconate [extracellular space] <-> D-Gluconate [periplasm]
   Genes: ECW_m0355 or ECW_m1039 or ECW_m1509 or ECW_m2416

127. D-glucarate transport via diffusion (extracellular to periplasm)
   D-Glucarate [extracellular space] <-> D-Glucarate [periplasm]
   Genes: ECW_m0355 or ECW_m1039 or ECW_m1509 or ECW_m2416

128. Glutathione transport via diffusion (extracellular to periplasm)
   Reduced glutathione [extracellular space] <-> Reduced glutathione [periplasm]
   Genes: ECW_m0355 or ECW_m1039 or ECW_m1509 or ECW_m2416

129. D-glucuronate 1-phosphate transport via diffusion (extracellular to periplasm)
   D-Glucuronate 1-phosphate [extracellular space] <-> D-Glucuronate 1-phosphate [periplasm]
   Genes: ECW_m0355 or ECW_m1039 or ECW_m1509 or ECW_m2416

130. D-glucuronat transport via diffusion (extracellular to periplasm)
   D-Glucuronate [extracellular space] <-> D-Glucuronate [periplasm]
   Genes: ECW_m0355 or ECW_m1039 or ECW_m1509 or ECW_m2416

131. GTP transport via diffusion (extracellular to periplasm)
   GTP [extracellular space] <-> GTP [periplasm]
   Genes: ECW_m0355 or ECW_m1039 or ECW_m1509 or ECW_m2416

132. Glucose transport via diffusion (extracellular to periplasm)
   D-Glucose [extracellular space] <-> D-Glucose [periplasm]
   Genes: ECW_m0355 or ECW_m1039 or ECW_m1509 or ECW_m2416

133. L-glutamine transport via diffusion (extracellular to periplasm)
   L-Glutamine [extracellular space] <-> L-Glutamine [periplasm]
   Genes: ECW_m0355 or ECW_m1039 or ECW_m1509 or ECW_m2416

134. L-glutamate transport via diffusion (extracellular to periplasm)
   L-Glutamate [extracellular space] <-> L-Glutamate [periplasm]
   Genes: ECW_m0355 or ECW_m1039 or ECW_m1509 or ECW_m2416

135. Hydrogen peroxide transport via diffusion (external)
   Hydrogen peroxide [extracellular space] <-> Hydrogen peroxide [periplasm]
   Genes: ECW_m0355 or ECW_m1039 or ECW_m1509 or ECW_m2416

136. H2O transport via diffusion (extracellular to periplasm)
   H2O [extracellular space] <-> H2O [periplasm]
   Genes: ECW_m1067 or ECW_m4179 or ECW_m2416 or ECW_m0355 or ECW_m1415 or ECW_m1509 or ECW_m1039 (can also be spontaneous)

137. H2s transport via diffusion (extracellular to periplasm)
   Hydrogen sulfide [extracellular space] <-> Hydrogen sulfide [periplasm]
   Genes: ECW_m0355 or ECW_m1039 or ECW_m1509 or ECW_m2416

138. Glyceraldehyde transport via diffusion (extracellular to periplasm)
   D-Glyceraldehyde [extracellular space] <-> D-Glyceraldehyde [periplasm]
   Genes: ECW_m0355 or ECW_m1039 or ECW_m1509 or ECW_m2416

Subsystem: Transport, Outer Membrane Porin